One subsystem of KBase model GCF_000021865.1, a genome-scale metabolic model of Rhodobacter capsulatus SB 1003: 5 reactions and 5 genes.
The model file names no subsystems; reactions are grouped by the subsystem or pathway that their identifiers have in BiGG, VMH, KEGG or MetaCyc, so a group may be only a fragment of its pathway.

reaction | equation | compartment | EC | gene rule | PMID
maltose glucohydrolase | H2O + Maltose => 2 D-Glucose | cytosol | 3.2.1.20 | RCAP_RS09145 | -
ATP:alpha-D-glucose-1-phosphate adenylyltransferase | ATP + Glucose-1-phosphate <=> PPi + ADPglucose | cytosol | 2.7.7.27 | glgC [RCAP_RS09130] | -
cellobiose glucohydrolase | H2O + CELB => 2 beta-D-Glucose | cytosol | 3.2.1.21 | RCAP_RS08775 or RCAP_RS11965 | -
CTP:alpha-D-glucose-1-phosphate cytidylyltransferase | CTP + Glucose-1-phosphate <=> PPi + CDP-glucose | cytosol | 2.7.7.33 | rfbF [RCAP_RS17600] | -
cellobiose glucohydrolase | H2O + CELB => 2 D-Glucose | cytosol | 3.2.1.21, 3.2.1.74 | RCAP_RS08775 | -

Genes: RCAP_RS09145, glgC, RCAP_RS08775, RCAP_RS11965, rfbF

Subsystem: Starch and sucrose metabolism